A KEGG organism pathway
Organism: Helicobacter cinaedi CCUG 18818 = ATCC BAA-847 (Prokaryotes > Bacteria > Campylobacterota > Helicobacter)
Genes are placed on KEGG's reference pathway by orthology. The organism may not use every step.

Genes
- htpG (HCBAA847_0957): heat shock protein 90 [K04079]
- HCBAA847_0654: tRNA-Met [K14230]
- HCBAA847_1904: tRNA-Met [K14230]
- HCBAA847_2167: tRNA-Met [K14230]
- dnaK (HCBAA847_0212): molecular chaperone [K04043]
- groEL (HCBAA847_2309): chaperonin [K04077; EC 5.6.1.7]

Name of this pathway: Integrated stress response (ISR) signaling pathway - Helicobacter cinaedi CCUG 18818 = ATCC BAA-847
KEGG pathway hcb04156
Class: Cellular Processes > Cell growth and death
